Path2Models BMID000000141420: Aminoacyl-tRNA biosynthesis
Organism: Pseudonocardia dioxanivorans (strain ATCC 55486 / DSM 44775 / JCM 13855 / CB1190)
27 reactions and 67 genes.
The model assigns no subsystems; reactions are grouped by the KEGG pathway of their KEGG reaction, so a group may be only a fragment of its pathway. Arrows are two-way because the pipeline did not curate directions.

reaction | equation | compartment | EC | gene rule | PMID
selenophosphate:L-seryl-tRNASec selenium transferase | H(+) + phosphate + L-selenocysteinyl-tRNA(Sec) <=> selenophosphate + L-seryl-tRNA(Sec) | intracellular | 2.9.1.1 | Psed_1533 or MetaCyc_GHMF_1558_MONOMER | -
L-serine:tRNASec ligase (AMP-forming) | H(+) + ATP + L-serine + tRNA(Sec) <=> diphosphate(3-) + AMP + L-seryl-tRNA(Sec) | intracellular | 6.1.1.11 | Psed_5653 or MetaCyc_GHMF_5707_MONOMER | -
L-glutamate:tRNA(Glu) ligase (AMP-forming) | ATP + L-glutamate + tRNA(Glu) <=> diphosphate(3-) + AMP + L-glutamyl-tRNA(Glu) | intracellular | 6.1.1.17, 6.1.1.24 | Psed_1829 or MetaCyc_GHMF_1855_MONOMER | -
Glu-tRNA(Gln):L-glutamine amido-ligase(ADP-forming) | H2O + ATP + L-glutamine zwitterion + L-glutamyl-tRNA(Glu) <=> 2 H(+) + ADP + L-glutamate + Gln-tRNA(Gln) + phosphate | intracellular | 6.3.5.7 | Psed_0332 or Psed_1033 or Psed_1794 or Psed_1795 or Psed_1796 or Psed_2452 or Psed_3031 or Psed_4152 or Psed_4641 or Psed_4642 or Psed_5950 or Psed_6736 or MetaCyc_GHMF_1820_MONOMER or MetaCyc_GHMF_1821_MONOMER or MetaCyc_GHMF_1822_MONOMER | -
L-Glutamine:tRNA(Gln) ligase (AMP-forming) | H(+) + diphosphate(3-) + AMP + Gln-tRNA(Gln) <=> ATP + L-glutamine zwitterion + tRNA(Gln) | intracellular | 6.1.1.18 | - | -
Asp-tRNA(Asn):L-glutamine amido-ligase (ADP-forming) | H2O + ATP + L-glutamine zwitterion + L-aspartyl-tRNA(Asn) <=> 2 H(+) + ADP + L-glutamate + Asn-tRNA(Asn) + phosphate | intracellular | 6.3.5.6 | Psed_0332 or Psed_1033 or Psed_1794 or Psed_1795 or Psed_1796 or Psed_2452 or Psed_3031 or Psed_4152 or Psed_4641 or Psed_4642 or Psed_5950 or Psed_6736 or MetaCyc_GHMF_1821_MONOMER | -
L-Asparagine:tRNA(Asn) ligase (AMP-forming) | H(+) + diphosphate(3-) + AMP + Asn-tRNA(Asn) <=> L-asparagine zwitterion + ATP + tRNA(Asn) | intracellular | 6.1.1.22 | - | -
L-Aspartate:tRNAAsp ligase (AMP-forming) | ATP + L-aspartate(1-) + tRNA(Asn) <=> diphosphate(3-) + AMP + L-aspartyl-tRNA(Asn) | intracellular | 6.1.1.-, 6.1.1.23 | - | -
L-Aspartate:tRNA(Asp) ligase (AMP-forming) | ATP + L-aspartate(1-) + tRNA(Asp) <=> diphosphate(3-) + AMP + L-aspartyl-tRNA(Asn) | intracellular | 6.1.1.12, 6.1.1.23 | Psed_3570 or MetaCyc_GHMF_3605_MONOMER | -
L-Isoleucine:tRNA(Ile) ligase (AMP-forming) | H(+) + diphosphate(3-) + AMP + L-isoleucyl-tRNA(Ile) <=> L-isoleucine zwitterion + ATP + tRNA(Ile) | intracellular | 6.1.1.5 | Psed_2816 or MetaCyc_GHMF_2851_MONOMER | -
L-Histidine:tRNA(His) ligase (AMP-forming) | H(+) + diphosphate(3-) + AMP + L-histidyl-tRNA(His) <=> L-histidine zwitterion + ATP + tRNA(His) | intracellular | 6.1.1.21 | Psed_3575 or MetaCyc_GHMF_3610_MONOMER | -
L-Phenylalanine:tRNA(Ala) ligase (AMP-forming) | H(+) + diphosphate(3-) + AMP + L-phenylalanyl-tRNA(Phe) <=> ATP + tRNA(Phe) + L-phenylalanine | intracellular | 6.1.1.20 | Psed_3838 or Psed_3839 or MetaCyc_GHMF_3877_MONOMER or MetaCyc_GHMF_3878_MONOMER | -
L-Arginine:tRNA(Arg) ligase (AMP-forming) | 2 H(+) + diphosphate(3-) + AMP + Arg-tRNA(Arg) <=> ATP + L-argininium(1+) + tRNA(Arg) | intracellular | 6.1.1.19 | Psed_1662 or MetaCyc_GHMF_1688_MONOMER | -
L-Cysteine:tRNA(Cys) ligase (AMP-forming) | H(+) + ATP + L-cysteine zwitterion + tRNA(Cys) <=> diphosphate(3-) + AMP + L-cysteinyl-tRNA(Cys) | intracellular | 6.1.1.16 | Psed_4691 or Psed_6098 or MetaCyc_GHMF_3366_MONOMER or MetaCyc_GHMF_4734_MONOMER or MetaCyc_GHMF_6152_MONOMER | -
glycine:tRNA(Gly) ligase (AMP-forming) | H(+) + diphosphate(3-) + AMP + glycyl-tRNA(Gly) <=> glycine + ATP + tRNA(Gly) | intracellular | 6.1.1.14 | Psed_4468 or MetaCyc_GHMF_4511_MONOMER | -
L-Serine:tRNA(Ser) ligase (AMP-forming) | H(+) + diphosphate(3-) + AMP + L-seryl-tRNA(Ser) <=> ATP + L-serine + tRNA(Ser) | intracellular | 6.1.1.11 | Psed_5653 or MetaCyc_GHMF_5707_MONOMER | -
L-Methionine:tRNAMet ligase (AMP-forming) | H(+) + diphosphate(3-) + AMP + Met-tRNA(Met) <=> ATP + L-methionine zwitterion + tRNA(Met) | intracellular | 6.1.1.10 | Psed_0833 or MetaCyc_GHMF_853_MONOMER | -
L-Valine:tRNAVal ligase (AMP-forming) | H(+) + diphosphate(3-) + AMP + L-valyl-tRNA(Val) <=> L-valine zwitterion + ATP + tRNA(Val) | intracellular | 6.1.1.9 | Psed_1973 or MetaCyc_GHMF_2003_MONOMER | -
L-Alanine:tRNA(Ala) ligase (AMP-forming) | H(+) + diphosphate(3-) + AMP + Ala-tRNA(Ala) <=> ATP + L-alanine zwitterion + tRNA(Ala) | intracellular | 6.1.1.7 | Psed_3543 or MetaCyc_GHMF_3578_MONOMER or MetaCyc_GHMF_286_MONOMER | -
L-Lysine:tRNALys ligase (AMP-forming) | H(+) + ATP + L-lysinium(1+) + MNXM95609 <=> diphosphate(3-) + AMP + L-lysyl-tRNA(Lys) | intracellular | 6.1.1.6 | Psed_3896 or Psed_6116 or MetaCyc_GHMF_3936_MONOMER or MetaCyc_GHMF_6170_MONOMER | -
L-Leucine:tRNA(Leu) ligase (AMP-forming) | H(+) + diphosphate(3-) + AMP + Leu-tRNA(Leu) <=> L-leucine zwitterion + ATP + tRNA(Leu) | intracellular | 6.1.1.4 | Psed_6668 or MetaCyc_GHMF_6724_MONOMER | -
L-Threonine:tRNA(Thr) ligase (AMP-forming) | H(+) + diphosphate(3-) + AMP + L-threonyl-tRNA(Thr) <=> L-threonine zwitterion + ATP + tRNA(Thr) | intracellular | 6.1.1.3 | Psed_3613 or MetaCyc_GHMF_3648_MONOMER | -
L-Tryptophan -tRNA(Trp) ligase (AMP-forming) | H(+) + diphosphate(3-) + AMP + L-tryptophyl-tRNA(Trp) <=> ATP + tRNA(Trp) + L-tryptophan zwitterion | intracellular | 6.1.1.2 | Psed_1923 or Psed_5302 or MetaCyc_GHMF_1951_MONOMER or MetaCyc_GHMF_5352_MONOMER | -
L-Tyrosine:tRNA(Tyr) ligase (AMP-forming) | H(+) + diphosphate(3-) + AMP + L-tyrosyl-tRNA(Tyr) <=> ATP + L-tyrosine zwitterion + tRNA(Tyr) | intracellular | 6.1.1.1 | Psed_4212 or MetaCyc_GHMF_4252_MONOMER | -
L-proline:tRNA(Pro) ligase (AMP-forming) | H(+) + diphosphate(3-) + AMP + L-prolyl-tRNA(Pro) <=> L-proline + ATP + tRNA(Pro) | intracellular | 6.1.1.15 | Psed_4682 or MetaCyc_GHMF_609_MONOMER or MetaCyc_GHMF_5358_MONOMER or MetaCyc_GHMF_4725_MONOMER | -
L-Glutamate:tRNA(Gln) ligase (AMP-forming) | H(+) + ATP + tRNA(Gln) + L-glutamate <=> diphosphate(3-) + AMP + L-glutamyl-tRNA(Glu) | intracellular | 6.1.1.24 | MetaCyc_GHMF_1855_MONOMER | -
10-Formyltetrahydrofolate:L-methionyl-tRNA N-formyltransferase | (6S)-5,6,7,8-tetrahydrofolate + N-formylmethionyl-tRNA(fMet) <=> 10-formyltetrahydrofolate(2-) + Met-tRNA(Met) | intracellular | 2.1.2.9 | Psed_3433 or Psed_3996 | -

Genes: Psed_1533, MetaCyc_GHMF_1558_MONOMER, Psed_3433, Psed_3996, Psed_1829, MetaCyc_GHMF_1855_MONOMER, Psed_2816, MetaCyc_GHMF_2851_MONOMER, Psed_3575, MetaCyc_GHMF_3610_MONOMER, Psed_3838, Psed_3839, MetaCyc_GHMF_3877_MONOMER, MetaCyc_GHMF_3878_MONOMER, Psed_1662, MetaCyc_GHMF_1688_MONOMER, Psed_4691, Psed_6098, MetaCyc_GHMF_3366_MONOMER, MetaCyc_GHMF_4734_MONOMER, MetaCyc_GHMF_6152_MONOMER, Psed_4468, MetaCyc_GHMF_4511_MONOMER, Psed_3570, MetaCyc_GHMF_3605_MONOMER, Psed_5653, MetaCyc_GHMF_5707_MONOMER, Psed_0833, MetaCyc_GHMF_853_MONOMER, Psed_1973, MetaCyc_GHMF_2003_MONOMER, Psed_3543, MetaCyc_GHMF_3578_MONOMER, MetaCyc_GHMF_286_MONOMER, Psed_3896, Psed_6116, MetaCyc_GHMF_3936_MONOMER, MetaCyc_GHMF_6170_MONOMER, Psed_6668, MetaCyc_GHMF_6724_MONOMER, Psed_3613, MetaCyc_GHMF_3648_MONOMER, Psed_1923, Psed_5302, MetaCyc_GHMF_1951_MONOMER, MetaCyc_GHMF_5352_MONOMER, Psed_4212, MetaCyc_GHMF_4252_MONOMER, Psed_4682, MetaCyc_GHMF_609_MONOMER, MetaCyc_GHMF_5358_MONOMER, MetaCyc_GHMF_4725_MONOMER, Psed_0332, Psed_1033, Psed_1794, Psed_1795, Psed_1796, Psed_2452, Psed_3031, Psed_4152, Psed_4641, Psed_4642, Psed_5950, Psed_6736, MetaCyc_GHMF_1820_MONOMER, MetaCyc_GHMF_1821_MONOMER, MetaCyc_GHMF_1822_MONOMER